Pathway: Nucleotide metabolism - Clostridium caseinilyticum
KEGG pathway ccak01232
Organism: Clostridium caseinilyticum (Prokaryotes > Bacteria > Clostridia > Clostridium)
The steps and any description are KEGG's general ones. This genome's genes are matched to them by orthology.
Only part of this genome's gene assignments is listed here.
Class: Pathway map

## Adenine ribonucleotide degradation, AMP => Urate (module M00958, partly present)
1. AMP => IMP. Reaction R00181.
2. IMP => Inosine. IMP + H2O <=> Inosine + Orthophosphate (R01126, EC 3.1.3.5). Catalysed by 5'/3'-nucleotidase: surE (ACFLKC_01130).
3. From the substrate of step 1: AMP => Adenosine. AMP + H2O <=> Adenosine + Orthophosphate (R00183, EC 3.1.3.5). Catalysed by 5'/3'-nucleotidase: surE.
4. Adenosine => Inosine. Adenosine + H2O <=> Inosine + Ammonia (R01560, EC 3.5.4.4). Catalysed by adenosine deaminase: add (ACFLKC_04650).
5. Inosine <=> Hypoxanthine. Reaction R01863.
6. Hypoxanthine => Xanthine. Hypoxanthine + NAD+ + H2O <=> Xanthine + NADH + H+ (R01768, EC 1.17.1.4). Catalysed by xanthine dehydrogenase molybdenum-binding subunit: xdhA (ACFLKC_05950); xanthine dehydrogenase FAD-binding subunit: xdhB (ACFLKC_05955); xanthine dehydrogenase iron-sulfur-binding subunit: xdhC (ACFLKC_05960).
7. Xanthine => Urate. Xanthine + NAD+ + H2O <=> Urate + NADH + H+ (R02103, EC 1.17.1.4). Catalysed by xanthine dehydrogenase molybdenum-binding subunit: xdhA; xanthine dehydrogenase FAD-binding subunit: xdhB; xanthine dehydrogenase iron-sulfur-binding subunit: xdhC.

## Guanine ribonucleotide biosynthesis, IMP => GDP,GTP (module M00050, partly present)
1. IMP => Xanthosine 5'-phosphate. Reaction R01130.
2. Xanthosine 5'-phosphate => GMP. ATP + Xanthosine 5'-phosphate + Ammonia <=> AMP + Diphosphate + GMP (R01230, EC 6.3.5.2). Catalysed by GMP synthase (glutamine-hydrolysing): guaA (ACFLKC_15690). Alternatively: ATP + Xanthosine 5'-phosphate + L-Glutamine + H2O <=> AMP + Diphosphate + GMP + L-Glutamate (R01231, EC 6.3.5.2). Catalysed by GMP synthase (glutamine-hydrolysing): guaA.
3. GMP <=> GDP. ATP + GMP <=> ADP + GDP (R00332, EC 2.7.4.8). Catalysed by guanylate kinase: gmk (ACFLKC_11310).
4. GDP <=> GTP. Reaction R00330.

## Further reactions
  dUMP => dTMP. 5,10-Methylenetetrahydrofolate + dUMP + NADPH + H+ <=> Tetrahydrofolate + dTMP + NADP+ (R06613, EC 2.1.1.148). Catalysed by thymidylate synthase (FAD): thyX (ACFLKC_16915).
  N6-(1,2-Dicarboxyethyl)-AMP => AMP. N6-(1,2-Dicarboxyethyl)-AMP <=> Fumarate + AMP (R01083, EC 4.3.2.2). Catalysed by adenylosuccinate lyase: purB (ACFLKC_10750).
  UMP <=> UDP. ATP + UMP <=> ADP + UDP (R00158, EC 2.7.4.22). Catalysed by uridylate kinase: pyrH (ACFLKC_10930).
  GMP => Guanosine. GMP + H2O <=> Guanosine + Orthophosphate (R01227, EC 3.1.3.5). Catalysed by 5'/3'-nucleotidase: surE.
  Adenine => Hypoxanthine. Adenine + H2O <=> Hypoxanthine + Ammonia (R01244, EC 3.5.4.2). Catalysed by adenine deaminase: ade (ACFLKC_01290).
  Hypoxanthine => IMP. IMP + Diphosphate <=> Hypoxanthine + 5-Phospho-alpha-D-ribose 1-diphosphate (R01132, EC 2.4.2.8). Catalysed by hypoxanthine phosphoribosyltransferase: hpt (ACFLKC_14535), hpt (ACFLKC_17095).
  dGMP => Deoxyguanosine. dGMP + H2O <=> Deoxyguanosine + Orthophosphate (R01968, EC 3.1.3.5). Catalysed by 5'/3'-nucleotidase: surE.
  Guanine => GMP. GMP + Diphosphate <=> Guanine + 5-Phospho-alpha-D-ribose 1-diphosphate (R01229, EC 2.4.2.8). Catalysed by hypoxanthine phosphoribosyltransferase: hpt.
  dGMP <=> dGDP. ATP + dGMP <=> ADP + dGDP (R02090, EC 2.7.4.8). Catalysed by guanylate kinase: gmk.
  Uracil => UMP. UMP + Diphosphate <=> Uracil + 5-Phospho-alpha-D-ribose 1-diphosphate (R00966, EC 2.4.2.9). Catalysed by uracil phosphoribosyltransferase: upp (ACFLKC_00525); pyrimidine operon attenuation protein / uracil phosphoribosyltransferase: pyrR (ACFLKC_06880), pyrR (ACFLKC_12550).
  UMP => Uridine. UMP + H2O <=> Uridine + Orthophosphate (R00963, EC 3.1.3.5). Catalysed by 5'/3'-nucleotidase: surE.
  Uridine => UMP. ATP + Uridine <=> ADP + UMP (R00964, EC 2.7.1.48). Catalysed by uridine kinase: ACFLKC_00810.
  Uridine => UMP. GTP + Uridine <=> GDP + UMP (R00968, EC 2.7.1.48). Catalysed by uridine kinase: ACFLKC_00810.
  CMP => Cytidine. CMP + H2O <=> Cytidine + Orthophosphate (R00511, EC 3.1.3.5). Catalysed by 5'/3'-nucleotidase: surE.
  Cytidine => CMP. ATP + Cytidine <=> ADP + CMP (R00513, EC 2.7.1.48). Catalysed by uridine kinase: ACFLKC_00810.
  CMP <=> CDP. ATP + CMP <=> ADP + CDP (R00512, EC 2.7.4.25). Catalysed by CMP/dCMP kinase: cmk (ACFLKC_07730).
  Cytidine => CMP. GTP + Cytidine <=> GDP + CMP (R00517, EC 2.7.1.48). Catalysed by uridine kinase: ACFLKC_00810.
  dUMP => Deoxyuridine. dUMP + H2O <=> Deoxyuridine + Orthophosphate (R02102, EC 3.1.3.5). Catalysed by 5'/3'-nucleotidase: surE.
  dCMP => Deoxycytidine. dCMP + H2O <=> Deoxycytidine + Orthophosphate (R01664, EC 3.1.3.5). Catalysed by 5'/3'-nucleotidase: surE.
  dCMP <=> dCDP. ATP + dCMP <=> ADP + dCDP (R01665, EC 2.7.4.25). Catalysed by CMP/dCMP kinase: cmk.
  dTMP => Thymidine. dTMP + H2O <=> Thymidine + Orthophosphate (R01569, EC 3.1.3.5). Catalysed by 5'/3'-nucleotidase: surE.
  Xanthine => Xanthosine 5'-phosphate. Xanthosine 5'-phosphate + Diphosphate <=> Xanthine + 5-Phospho-alpha-D-ribose 1-diphosphate (R02142, EC 2.4.2.8). Catalysed by hypoxanthine phosphoribosyltransferase: hpt.
  Xanthosine 5'-phosphate => Xanthosine. Xanthosine 5'-phosphate + H2O <=> Xanthosine + Orthophosphate (R02719, EC 3.1.3.5). Catalysed by 5'/3'-nucleotidase: surE.
  2'-Deoxyinosine 5'-phosphate => Deoxyinosine. 2'-Deoxyinosine 5'-phosphate + H2O <=> Deoxyinosine + Orthophosphate (R12958, EC 3.1.3.5). Catalysed by 5'/3'-nucleotidase: surE.
  dAMP => Deoxyadenosine. dAMP + H2O <=> Deoxyadenosine + Orthophosphate (R02088, EC 3.1.3.5). Catalysed by 5'/3'-nucleotidase: surE.
  Deoxyadenosine => Deoxyinosine. Deoxyadenosine + H2O <=> Deoxyinosine + Ammonia (R02556, EC 3.5.4.4). Catalysed by adenosine deaminase: add.
